Reactions with no subsystem in Salmonella enterica subsp enterica serovar Montevideo str 556152
Subsystem of AGORA2 Salmonella enterica subsp enterica serovar Montevideo str 556152, a genome-scale metabolic model of Salmonella enterica subsp enterica serovar Montevideo str 556152, version 2.01. It holds 34 reactions and 22 genes.

1. ATP synthase (four protons for one ATP), periplasmatic
   ADP [cytosol] + 4 H+ [periplasm] + phosphate [cytosol] -> ATP [cytosol] + H2O [cytosol] + 3 H+ [cytosol]

2. cytochrome oxidase bd (ubiquinol-8: 2 protons), periplasmatic
   2 H+ [cytosol] + 0.5 O2 [cytosol] + Ubiquinol-8 [cytosol] -> H2O [cytosol] + 2 H+ [periplasm] + Ubiquinone-8 [cytosol]

3. formate dehydrogenase (quinone-8: 2 protons), periplasmatic
   Formate [cytosol] + 3 H+ [cytosol] + Ubiquinone-8 [cytosol] -> CO2 [cytosol] + 2 H+ [periplasm] + Ubiquinol-8 [cytosol]

4. Fe2 NAD oxidoreductase
   2 Fe2+ + H+ + NAD+ <-> 2 Fe3+ + NADH  (cytosol)
   Genes: SEEM6152_RS25905

5. bio1
   0.0079397 10-Formyltetrahydrofolate + 0.0079397 2-Demethylmenaquinone 8 + 0.0079397 5-Methyltetrahydrofolate + 0.0079397 acyl carrier protein + 0.0018061 Peptidoglycan polymer (n subunits) + 0.0079397 Adenosylcobalamin + 0.26756 L-alanine + 0.0079397 S-Adenosyl-L-methionine + 0.1934 L-arginine + 0.14833 L-asparagine + 0.14833 L-aspartate + 41.2914 ATP + 0.0079397 calcium(2+) + 0.0079397 Chloride + 0.0085871 cardiolipin (tetraoctadecanoyl, n-C18:0) + 0.0085871 cardiolipin (14-methyl-hexadecanoyl, anteiso-C17) + 0.0085871 cardiolipin (15-methyl-hexadecanoyl, iso-C17) + 0.0079397 CoA + 0.0079397 Co2+ + 0.025039 core oligosaccharide lipid A + 0.026124 CTP + 0.0079397 Cu2+ + 0.056954 L-cysteine + 0.012845 dATP + 0.014028 dCTP + 0.014028 dGTP + DNA replication + 0.012845 dTTP + 0.0079397 FAD + 0.0079397 Fe2+ + 0.0079397 Fe3+ + 0.261 L-glutamine + 0.261 L-glutamate + 0.40933 Glycine + 0.0079397 Reduced glutathione + 0.042403 GTP + 41.257 H+ + 0.081948 L-histidine + 0.27043 L-isoleucine + 0.0079397 potassium + 0.02504 KDO(2)-lipid IV(A) with laurate + 0.34746 L-leucine + 0.3237 L-lysine + 0.1135 L-methionine + 0.0079397 magnesium + 0.0079397 Mn2+ + 0.0079397 Menaquinone 8 + 0.0079397 NAD+ + 0.0079397 NADP+ + 0.0085871 phosphatidylethanolamine (dioctadecanoyl, n-C18:0) + 0.0085871 Phosphatidylethanolamine (14-methyl-hexadecanoyl, anteiso-C17) + 0.0085871 Phosphatidylethanolamine (15-methyl-hexadecanoyl, iso-C17) + 0.0085871 Phosphatidylglycerol (dioctadecanoyl, n-C18:0) + 0.0085871 Phosphatidylglycerol (14-methyl-hexadecanoyl, anteiso-C17) + 0.0085871 Phosphatidylglycerol (15-methyl-hexadecanoyl, iso-C17) + 0.17619 L-phenylalanine + 0.0079397 Protoheme + 0.16103 L-proline + Protein biosynthesis + 0.0079397 Putrescine + 0.0079397 Pyridoxal 5-phosphate + 0.0079397 Ubiquinone-8 + 0.0079397 Riboflavin + RNA transcription + 0.21675 L-serine + 0.0079397 Siroheme + 0.0079397 sulfate + 0.0079397 Spermidine + 0.0079397 5,6,7,8-Tetrahydrofolate + 0.0079397 Thiamine diphosphate + 0.18684 L-threonine + 0.054496 L-tryptophan + 0.11104 L-tyrosine + 0.0018061 Undecaprenyl diphosphate + 0.028225 UTP + 0.30772 L-valine + 0.0079397 Zinc -> 0.0072242 Peptidoglycan polymer (n-1 subunits) + 41.257 ADP + 0.0079397 apoprotein + Produced biomass + 0.0079397 Cobinamide + 0.0079397 5,6-Dimethylbenzimidazole + 45.354 H2O + 41.2491 phosphate + 0.18489 Diphosphate  (cytosol)

6. flavin reductase (NAD), EC 1.5.1.36, 1.5.1.41
   H+ + NADH + Riboflavin -> NAD+ + Reduced riboflavin  (cytosol)
   Genes: SEEM6152_RS44775

7. frdo, EC 1.18.1.2
   Reduced ferredoxin + NADP+ -> Oxidized ferredoxin + H+ + NADPH  (cytosol)
   Genes: SEEM6152_RS37580 or WP_000796304.1

8. hydrogenase (ubiquinone-8: 2 protons), periplasmatic
   Hydrogen [cytosol] + 2 H+ [cytosol] + Ubiquinone-8 [cytosol] -> 2 H+ [periplasm] + Ubiquinol-8 [cytosol]

9. NADH dehydrogenase (ubiquinone-8 ), EC 1.6.5.3
   H+ + NADH + Ubiquinone-8 -> NAD+ + Ubiquinol-8  (cytosol)
   Genes: WP_065304627.1 or SEEM6152_RS43075

10. NADH dehydrogenase (ubiquinone-8 & 3.5 protons), periplasmatic
   4.5 H+ [cytosol] + NADH [cytosol] + Ubiquinone-8 [cytosol] -> 3.5 H+ [periplasm] + NAD+ [cytosol] + Ubiquinol-8 [cytosol]

11. Nitrate reductase (Ubiquinol-8), periplasmatic
   2 H+ [cytosol] + Nitrate [cytosol] + Ubiquinol-8 [cytosol] -> H2O [cytosol] + 2 H+ [periplasm] + Nitrite [cytosol] + Ubiquinone-8 [cytosol]

12. nitrite Reductase (NADH), EC 1.7.1.15
   5 H+ + 3 NADH + Nitrite -> 2 H2O + 3 NAD+ + Ammonium  (cytosol)
   Genes: 871586.3.2153_50.peg

13. Nitrite reductase (NADP), EC 1.7.1.4
   5 H+ + 3 NADPH + Nitrite -> 2 H2O + 3 NADP+ + Ammonium  (cytosol)
   Genes: 871586.3.2153_50.peg

14. Cytochrome c nitrite reductase, EC 1.7.2.2
   6 Ferricytochrome c + 2 H2O + Ammonium <-> 6 Ferrocytochrome C + 8 H+ + Nitrite  (cytosol)
   Genes: SEEM6152_RS30380

15. Respiratory nitrate reductase, periplasmic (Ubiquinol), periplasmatic
   Nitrate [periplasm] + Ubiquinol-8 [cytosol] -> H2O [periplasm] + Nitrite [periplasm] + Ubiquinone-8 [cytosol]

16. Ammonia-forming cytochrome c nitrite reductase, periplasmic (Menaquinol), periplasmatic
   2 H+ [periplasm] + 3 Menaquinol 8 [cytosol] + Nitrite [periplasm] -> 2 H2O [periplasm] + 3 Menaquinone 8 [cytosol] + Ammonium [periplasm]

17. Hydrogenase (menaquinone8: 2 protons), periplasmatic
   Hydrogen [cytosol] + 2 H+ [cytosol] + Menaquinone 8 [cytosol] -> 2 H+ [periplasm] + Menaquinol 8 [cytosol]

18. Cytochrome oxidase, proton pump (Menaquinol), periplasmatic
   4 H+ [cytosol] + Menaquinol 8 [cytosol] + 0.5 O2 [cytosol] -> H2O [cytosol] + 4 H+ [periplasm] + Menaquinone 8 [cytosol]

19. NADH dehydrogenase (menaquinone-8 & 0 protons), EC 1.6.5.3
   H+ + Menaquinone 8 + NADH -> Menaquinol 8 + NAD+  (cytosol)
   Genes: SEEM6152_RS43075 or WP_065304627.1

20. cytochrome oxidase bd (menaquinol-8: 2 protons), periplasmatic
   2 H+ [cytosol] + Menaquinol 8 [cytosol] + 0.5 O2 [cytosol] -> H2O [cytosol] + 2 H+ [periplasm] + Menaquinone 8 [cytosol]

21. Dimethyl sulfoxide reductase (Menaquinol 8), EC 1.8.5.3
   Dimethyl sulfoxide + Menaquinol 8 -> Dimethyl sulfide + H2O + Menaquinone 8  (cytosol)
   Genes: (SEEM6152_RS30235 or SEEM6152_RS37260) and (SEEM6152_RS42470 or SEEM6152_RS30245 or SEEM6152_RS40035) and (SEEM6152_RS30240 or SEEM6152_RS40030)

22. Dimethyl sulfoxide reductase (Menaquinol), periplasmatic
   Dimethyl sulfoxide [periplasm] + Menaquinol 8 [cytosol] -> Dimethyl sulfide [periplasm] + H2O [periplasm] + Menaquinone 8 [cytosol]

23. Nitrate reductase (Menaquinol-8), periplasmatic
   2 H+ [cytosol] + Menaquinol 8 [cytosol] + Nitrate [cytosol] -> H2O [cytosol] + 2 H+ [periplasm] + Menaquinone 8 [cytosol] + Nitrite [cytosol]

24. Respiratory nitrate reductase, periplasmic (Menaquinol), periplasmatic
   Menaquinol 8 [cytosol] + Nitrate [periplasm] -> H2O [periplasm] + Menaquinone 8 [cytosol] + Nitrite [periplasm]

25. Ammonia-forming cytochrome c nitrite reductase, periplasmic (Ubiquinol), periplasmatic
   2 H+ [periplasm] + Nitrite [periplasm] + 3 Ubiquinol-8 [cytosol] -> 2 H2O [periplasm] + Ammonium [periplasm] + 3 Ubiquinone-8 [cytosol]

26. Trimethylamine N-oxide reductase (menaquinol 8), EC 1.6.6.9
   H+ + Menaquinol 8 + Trimethylamine N-oxide -> H2O + Menaquinone 8 + trimethylamine  (cytosol)
   Genes: (SEEM6152_RS37260 or SEEM6152_RS30235) and (SEEM6152_RS42470 or SEEM6152_RS30245 or SEEM6152_RS40035) and (SEEM6152_RS30240 or SEEM6152_RS40030)

27. Trimethylamine N-oxide reductase menaquinol 8 (extracellular) irreversible, periplasmatic
   H+ [periplasm] + Menaquinol 8 [cytosol] + Trimethylamine N-oxide [periplasm] -> H2O [periplasm] + Menaquinone 8 [cytosol] + trimethylamine [periplasm]

28. Trimethylamine N-oxide reductase demethylmenaquinol 8 (extracellular), periplasmatic
   2-Demethylmenaquinol 8 [cytosol] + H+ [periplasm] + Trimethylamine N-oxide [periplasm] <-> 2-Demethylmenaquinone 8 [cytosol] + H2O [periplasm] + trimethylamine [periplasm]

29. Hydrogenase (Demethylmenaquinone-8: 2 protons), EC 1.12.99.6
   2-Demethylmenaquinone 8 + Hydrogen -> 2-Demethylmenaquinol 8  (cytosol)
   Genes: (SEEM6152_RS25090 or SEEM6152_RS26590 or SEEM6152_RS32015) and (SEEM6152_RS26595 or SEEM6152_RS32030 or SEEM6152_RS25095)

30. Dimethyl sulfoxide reductase (Demethylmenaquinol 8), EC 1.8.5.3
   2-Demethylmenaquinol 8 + Dimethyl sulfoxide -> 2-Demethylmenaquinone 8 + Dimethyl sulfide + H2O  (cytosol)
   Genes: (SEEM6152_RS30235 or SEEM6152_RS37260) and (SEEM6152_RS42470 or SEEM6152_RS30245 or SEEM6152_RS40035) and (SEEM6152_RS30240 or SEEM6152_RS40030)

31. NADH dehydrogenase (demethylmenaquinone-8 & 0 protons), EC 1.6.5.3
   2-Demethylmenaquinone 8 + H+ + NADH -> 2-Demethylmenaquinol 8 + NAD+  (cytosol)
   Genes: SEEM6152_RS43075 or WP_065304627.1

32. Dimethyl sulfoxide reductase (2-demethylmenaquinone), periplasmatic
   2-Demethylmenaquinol 8 [cytosol] + Dimethyl sulfoxide [periplasm] -> 2-Demethylmenaquinone 8 [cytosol] + Dimethyl sulfide [periplasm] + H2O [periplasm]

33. Trimethylamine N-oxide reductase (demethylmenaquinol 8), EC 1.6.6.9
   2-Demethylmenaquinol 8 + H+ + Trimethylamine N-oxide -> 2-Demethylmenaquinone 8 + H2O + trimethylamine  (cytosol)
   Genes: (SEEM6152_RS37260 or SEEM6152_RS30235) and (SEEM6152_RS40030 or SEEM6152_RS30240) and (SEEM6152_RS40035 or SEEM6152_RS42470 or SEEM6152_RS30245)

34. sn-glycerol 3-phosphate:quinone oxidoreductase
   Glycerol 3-phosphate + Chinone <-> Dihydroxyacetone phosphate + Hydroquinone  (cytosol)
   Genes: WP_000448178.1